Arabinogalactan biosynthesis - Mycobacterium - Corynebacterium sp. NML98-0116
KEGG pathway corn00572
Organism: Corynebacterium sp. NML98-0116 (Prokaryotes > Bacteria > Actinomycetota > Corynebacterium)
Projected from a reference pathway through KEGG orthologs, so not all of it need apply to this organism.
Only part of this genome's gene assignments is listed here.
Class: Metabolism > Glycan biosynthesis and metabolism

## Galactofuranan biosynthesis, decaprenyl phosphate + UDP-GlcNAc (+ dTDP-Rha/UDP-Galf) => GL-5 (module M00888, complete in this genome)
1) Decaprenol phosphate + UDP-N-acetyl-D-glucosamine => GlcNAc-pyrophosphoryldecaprenol. UDP-N-acetyl-D-glucosamine + Decaprenol phosphate <=> UMP + GlcNAc-pyrophosphoryldecaprenol (R12075, EC 2.7.8.35). Catalysed by UDP-GlcNAc:undecaprenyl-phosphate/decaprenyl-phosphate GlcNAc-1-phosphate transferase: BJP05_06015.
2) GlcNAc-pyrophosphoryldecaprenol + dTDP-L-rhamnose => Rhamnosyl-N-acetyl-glucosaminyl-decaprenyl diphosphate. dTDP-L-rhamnose + GlcNAc-pyrophosphoryldecaprenol <=> dTDP + Rhamnosyl-N-acetyl-glucosaminyl-decaprenyl diphosphate (R12077, EC 2.4.1.289). Catalysed by N-acetylglucosaminyl-diphospho-decaprenol L-rhamnosyltransferase: BJP05_08120.
3) Rhamnosyl-N-acetyl-glucosaminyl-decaprenyl diphosphate + UDP-alpha-D-galactofuranose => Glycolipid 3. UDP-alpha-D-galactofuranose + Rhamnosyl-N-acetyl-glucosaminyl-decaprenyl diphosphate <=> UDP + Glycolipid 3 (R12078, EC 2.4.1.287). Catalysed by rhamnopyranosyl-N-acetylglucosaminyl-diphospho-decaprenol beta-1,3/1,4-galactofuranosyltransferase: BJP05_10180.
4) Glycolipid 3 => Glycolipid 4. UDP-alpha-D-galactofuranose + Glycolipid 3 <=> UDP + Glycolipid 4 (R12079, EC 2.4.1.287). Catalysed by rhamnopyranosyl-N-acetylglucosaminyl-diphospho-decaprenol beta-1,3/1,4-galactofuranosyltransferase: BJP05_10180.
5) Glycolipid 4 => Glycolipid 5. UDP-alpha-D-galactofuranose + Glycolipid 4 <=> UDP + Glycolipid 5 (R12080, EC 2.4.1.288). Catalysed by galactofuranosylgalactofuranosylrhamnosyl-N-acetylglucosaminyl-diphospho-decaprenol beta-1,5/1,6-galactofuranosyltransferase: BJP05_00930.

## Further reactions
AGP + Trehalose monomycolate => mAGP. Trehalose monomycolate + AGP <=> alpha,alpha-Trehalose + mAGP (R13278, EC 2.3.1.-). Catalysed by diacylglycerol O-acyltransferase / trehalose O-mycolyltransferase / mycolyltransferase Ag85: BJP05_00950.

## Other genes on the map
BJP05_10210: hypothetical protein [K13686; EC 2.4.2.46]
BJP05_04455: arabinofuranosyl transferase [K16647; EC 2.4.2.47]

## Modules complete in this genome
Galactofuranan biosynthesis, decaprenyl phosphate + UDP-GlcNAc (+ dTDP-Rha/UDP-Galf) => GL-5 (M00888)
